output_orthofinder_from_sf301 (PaulineGHG/aucomana): NAD de novo biosynthesis I (from aspartate)
Organism: an organism or community that the file does not name
4 reactions and 3 genes.

1. NAD synthetase
   ATP + L-glutamine + nicotinate adenine dinucleotide + H2O -> H+ + L-glutamate + AMP + diphosphate + NAD+  (cytosol)
   Genes: EcHS_A1822

2. NAD synthetase
   nicotinate adenine dinucleotide + ammonium + ATP -> H+ + AMP + diphosphate + NAD+  (cytosol)
   Genes: EcHS_A1822

3. quinolinate synthetase, A protein
   2-iminosuccinate + glycerone phosphate -> quinolinate + 2 H2O + phosphate  (cytosol)
   Genes: EcHS_A0804

4. quinolinate phosphoribosyltransferase
   5-phospho-α-D-ribose 1-diphosphate + quinolinate + 2 H+ -> CO2 + β-nicotinate D-ribonucleotide + diphosphate  (cytosol)
   Genes: EcHS_A0113

Genes: EcHS_A1822, EcHS_A0804, EcHS_A0113